# Cardiolipin Biosynthesis CL(13:0/14:0/14:0/24:0) (SMP0225502)

Organism: Homo sapiens
Category: Metabolite Pathway / Metabolic

## Reactions among these elements
1. Dihydroxyacetone phosphate + NADH => Glycerol 3-phosphate + NAD; catalyst: Glycerol-3-phosphate dehydrogenase [NAD(+)], cytoplasmic (GPD1)

## Proteins
Glycerol-3-phosphate dehydrogenase [NAD(+)], cytoplasmic (GPD1, P21695); 1-Acyl-sn-glycerol-3-phosphate acyltransferase epsilon (AGPAT5, Q9NUQ2); Phosphatidate cytidylyltransferase 2 (CDS2, O95674); CDP-diacylglycerol--glycerol-3-phosphate 3-phosphatidyltransferase, mitochondrial (PGS1, Q32NB8); Phosphatidylglycerophosphatase and protein-tyrosine phosphatase 1 (PTPMT1, Q8WUK0); Cardiolipin synthase (CRLS1, Q9UJA2); Glycerol-3-phosphate acyltransferase

## Genes in the diagram
GPAM

## Metabolites
CDP-DG(14:0/24:0); Coenzyme A; Cytidine monophosphate; Cytidine triphosphate; Dihydroxyacetone phosphate; Glycerol 3-phosphate; Hydrogen Ion; NAD; NADH; PG(16:0/16:0); Phosphate; Pyrophosphate; Tetradecanoyl-CoA ; Tridecanoyl-CoA; Water

## Description
Cardiolipin (CL) is an important component of the inner mitochondrial membrane where it constitutes about 20% of the total lipid composition. It is essential for the optimal function of numerous enzymes that are involved in mitochondrial energy metabolism (Wikipedia). Cardiolipin biosynthesis occurs mainly in the mitochondria, but there also exists an alternative synthesis route for CDP-diacylglycerol that takes place in the endoplasmic reticulum. This second route may supplement this pathway. All membrane-localized enzymes are coloured dark green in the image. First, dihydroxyacetone phosphate (or glycerone phosphate) from glycolysis is used by the cytosolic enzyme glycerol-3-phosphate dehydrogenase [NAD(+)] to synthesize sn-glycerol 3-phosphate. Second, the mitochondrial outer membrane enzyme glycerol-3-phosphate acyltransferase esterifies an acyl-group to the sn-1 position of sn-glycerol 3-phosphate to form 1-acyl-sn-glycerol 3-phosphate (lysophosphatidic acid or LPA). Third, the enzyme 1-acyl-sn-glycerol-3-phosphate acyltransferase converts LPA into phosphatidic acid (PA or 1,2-diacyl-sn-glycerol 3-phosphate) by esterifying an acyl-group to the sn-2 position of the glycerol backbone. PA is then transferred to the inner mitochondrial membrane to continue cardiolipin synthesis. Fourth, magnesium-dependent phosphatidate cytidylyltransferase catalyzes the conversion of PA into CDP-diacylglycerol. Fifth, CDP-diacylglycerol--glycerol-3-phosphate 3-phosphatidyltransferase synthesizes phosphatidylglycerophosphate (PGP). Sixth, phosphatidylglycerophosphatase and protein-tyrosine phosphatase dephosphorylates PGP to form phosphatidylglycerol (PG). Last, cardiolipin synthase catalyzes the synthesis of cardiolipin by transferring a phosphatidyl group from a second CDP-diacylglycerol to PG. It requires a divalent metal cation cofactor.

## References
PMID 16678169, PMID 21173190, PMID 22409430, PMID 18238778, PMID 16460752, PMID 24549054, PMID 7772607, PMID 14702039, PMID 17974005